Nitrotoluene degradation in Escherichia coli UMNK88
Subsystem of Path2Models BMID000000142722, a genome-scale metabolic model of Escherichia coli UMNK88. It holds 4 reactions and 7 genes.
The model assigns no subsystems; reactions are grouped by the KEGG pathway of their KEGG reaction, so a group may be only a fragment of its pathway. Arrows are two-way because the pipeline did not curate directions.

1. R08034, EC 1.12.7.2, 1.12.99.6, 1.2.7.1, 1.2.7.4, 1.2.99.2, 2.1.1.245
   2,4-Diamino-6-nitrotoluene ⇌ 2,4-Diamino-6-hydroxylaminotoluene  (intracellular)
   Genes: UMNK88_1127 or UMNK88_1128 or UMNK88_3751 or UMNK88_3754

2. R08042, EC 1.-.-.-
   H2O + 2-hydroxylamino-4,6-dinitrotoluene + 2 NAD(+) ⇌ 2 H(+) + 2 NADH(2-) + 2,4,6-trinitrotoluene  (intracellular)
   Genes: UMNK88_2110 or UMNK88_607 or UMNK88_944

3. R08017, EC 1.-.-.-
   2 H(+) + 2 NADH(2-) + 2,4,6-trinitrotoluene ⇌ 4-hydroxylamino-2,6-dinitrotoluene + H2O + 2 NAD(+)  (intracellular)
   Genes: UMNK88_2110 or UMNK88_607 or UMNK88_944

4. R08014, EC 1.-.-.-, 1.7.1.-
   2 H(+) + 2,4,6-trinitrotoluene + 2 NADPH ⇌ 4-hydroxylamino-2,6-dinitrotoluene + H2O + 2 NADP(+)  (intracellular)
   Genes: UMNK88_2110 or UMNK88_607 or UMNK88_944